MetaCyc:putrescine biosynthesis I in an organism or community that the file does not name
Subsystem of Model Exported from COBRA Toolbox (emilpaulitz/PCM), a genome-scale metabolic model of an organism or community that the file does not name. It holds 3 reactions and 3 genes.

1. L-arginine carboxy-lyase (agmatine-forming), EC 4.1.1.19
   L-Arginine + 1.92361 prot_Q9SI64 => Agmatine + CO2, carbon dioxide  (chloroplast)
   Genes: At2g16500
   Note: Imported from aragem model, gpr from Uniprot

2. agmatine amidinohydrolase, EC 3.5.3.11
   H2O, water + Agmatine + 3.51667 prot_Q9ZPF5 => Urea + Putrescine  (chloroplast)
   Genes: At4g08870
   Note: Imported from aragem model, gpr from Uniprot

3. L-arginine carboxy-lyase (agmatine-forming), EC 4.1.1.19
   L-Arginine + 1.94997 prot_O23141 => Agmatine + CO2, carbon dioxide  (chloroplast)
   Genes: At4g34710
   Note: Imported from aragem model, gpr from Uniprot

Genes: At2g16500, At4g34710, At4g08870